KBase model GCF_000940995.1: Transport, Inner Membrane
Organism: Photobacterium gaetbulicola Gung47
44 reactions and 92 genes.
The model file names no subsystems; reactions are grouped by the subsystem or pathway that their identifiers have in BiGG, VMH, KEGG or MetaCyc, so a group may be only a fragment of its pathway.

1. Cob(1)alamin transport via ABC system, EC 3.6.3.33
   H2O [cytosol] + ATP [cytosol] + Cbl [extracellular space] => ADP [cytosol] + Phosphate [cytosol] + H+ [cytosol] + Cbl [cytosol]
   Genes: H744_RS25300 and H744_RS17450 and H744_RS17455 and H744_RS09565

2. D-glucosamine transport via PEP:Pyr PTS
   Phosphoenolpyruvate [cytosol] + GLUM [extracellular space] <=> Pyruvate [cytosol] + D-Glucosamine phosphate [cytosol]
   Genes: H744_RS23725 and H744_RS00335 and H744_RS02950

3. D-fructose transport via PEP:Pyr PTS
   Phosphoenolpyruvate [cytosol] + D-Fructose [extracellular space] <=> Pyruvate [cytosol] + D-fructose-1-phosphate [cytosol]
   Genes: H744_RS00340 and H744_RS02950 and H744_RS20025 and H744_RS23725 and H744_RS20015 and H744_RS00870 and H744_RS00855 and H744_RS00360 and H744_RS00335 and H744_RS02935

4. mannitol transport via PEP:Pyr PTS
   Phosphoenolpyruvate [cytosol] + D-Mannitol [extracellular space] <=> Pyruvate [cytosol] + D-mannitol-1-phosphate [cytosol]
   Genes: H744_RS23725 and H744_RS00335 and H744_RS01740 and H744_RS02950

5. maltose transport via PEP:Pyr PTS
   Phosphoenolpyruvate [cytosol] + Maltose [extracellular space] <=> Pyruvate [cytosol] + maltose-6-phosphate [cytosol]
   Genes: (H744_RS01465 and H744_RS20525 and H744_RS05980 and H744_RS01775 and H744_RS01800) or (H744_RS23725 and H744_RS07840 and H744_RS00335 and H744_RS02950)

6. sucrose transport via PEP:Pyr PTS
   Phosphoenolpyruvate [cytosol] + Sucrose [extracellular space] <=> Pyruvate [cytosol] + 6-Phosphosucrose [cytosol]
   Genes: H744_RS23725 and H744_RS00335 and H744_RS02950 and H744_RS07525

7. Galactitol transport via PEP:Pyr PTS
   Phosphoenolpyruvate [cytosol] + Dulcose [extracellular space] <=> Pyruvate [cytosol] + Galactitol 1-phosphate [cytosol]
   Genes: H744_RS23725 and H744_RS00335 and H744_RS02950

8. N-Acetyl-D-glucosamine transport via PEP:Pyr PTS
   Phosphoenolpyruvate [cytosol] + N-Acetyl-D-glucosamine [extracellular space] <=> Pyruvate [cytosol] + N-Acetyl-D-glucosamine 6-phosphate [cytosol]
   Genes: H744_RS14955 and H744_RS21495 and H744_RS17865 and H744_RS02950 and H744_RS23725 and H744_RS00335

9. arbutin transport via PEP:Pyr PTS
   Phosphoenolpyruvate [cytosol] + Ursin [extracellular space] <=> Pyruvate [cytosol] + Arbutin-6P [cytosol]
   Genes: H744_RS23725 and H744_RS19735 and H744_RS00335 and H744_RS02950

10. D-sorbitol transport via PEP:Pyr PTS
   Phosphoenolpyruvate [cytosol] + Sorbitol [extracellular space] <=> Pyruvate [cytosol] + Sorbitol 6-phosphate [cytosol]
   Genes: H744_RS23725 and H744_RS00335 and H744_RS02950

11. D-mannose transport via PEP:Pyr PTS
   Phosphoenolpyruvate [cytosol] + D-Mannose [extracellular space] <=> Pyruvate [cytosol] + D-mannose-6-phosphate [cytosol]
   Genes: H744_RS23725 and H744_RS00335 and H744_RS02950

12. D-glucose transport via PEP:Pyr PTS
   D-Glucose [extracellular space] + Phosphoenolpyruvate [cytosol] <=> Pyruvate [cytosol] + D-glucose-6-phosphate [cytosol]
   Genes: H744_RS21990 or (H744_RS00335 and H744_RS21990 and H744_RS02950 and H744_RS23725) or H744_RS07840

13. trehalose transport via PEP:Pyr PTS
   Phosphoenolpyruvate [cytosol] + TRHL [extracellular space] <=> Pyruvate [cytosol] + Trehalose 6-phosphate [cytosol]
   Genes: H744_RS23725 and H744_RS00335 and H744_RS21745 and H744_RS02950

14. ATP phosphohydrolase (glycerol-3-phosphate-importing), EC 3.6.3.20, 7.6.2.j
   H2O [cytosol] + ATP [cytosol] + Glycerol-3-phosphate [extracellular space] => ADP [cytosol] + Phosphate [cytosol] + H+ [cytosol] + Glycerol-3-phosphate [cytosol]
   Genes: H744_RS07280 and H744_RS23070

15. Na+/glutamate symport
   L-Glutamate [extracellular space] + Na+ [extracellular space] <=> L-Glutamate [cytosol] + Na+ [cytosol]
   Genes: (H744_RS20690 and H744_RS22180 and H744_RS22530 and H744_RS25105) or (H744_RS00700 and H744_RS06865)

16. Succintate transport via proton symport (3 H)
   Succinate [extracellular space] + 3 H+ [extracellular space] <=> Succinate [cytosol] + 3 H+ [cytosol]
   Genes: H744_RS09170

17. nonpolar-amino-acid-transporting ATPase, EC 3.6.3.22
   H2O [cytosol] + ATP [cytosol] + L-Methionine [extracellular space] => ADP [cytosol] + Phosphate [cytosol] + L-Methionine [cytosol] + H+ [cytosol]
   Genes: H744_RS13530 and H744_RS13525

18. ATP phosphohydrolase (polar-amino-acid-importing), EC 3.6.3.21
   H2O [cytosol] + ATP [cytosol] + L-Histidine [extracellular space] => ADP [cytosol] + Phosphate [cytosol] + H+ [cytosol] + L-Histidine [cytosol]
   Genes: H744_RS14480

19. ATP phosphohydrolase (taurine-importing), EC 3.6.3.36, 3.A.1.17.-
   H2O [cytosol] + ATP [cytosol] + Taurine [extracellular space] => ADP [cytosol] + Phosphate [cytosol] + H+ [cytosol] + Taurine [cytosol]
   Genes: H744_RS07760 or H744_RS07765 or H744_RS07755

20. spermidine transport via ABC system, EC 3.6.3.31
   H2O [cytosol] + ATP [cytosol] + Spermidine [extracellular space] => ADP [cytosol] + Phosphate [cytosol] + H+ [cytosol] + Spermidine [cytosol]
   Genes: H744_RS19165 and H744_RS19185 and H744_RS19170 and H744_RS19175 and H744_RS19180

21. Pantothenate sodium symporter
   PAN [extracellular space] + Na+ [extracellular space] <=> PAN [cytosol] + Na+ [cytosol]
   Genes: H744_RS09245

22. D-methionine transport via ABC system, EC 7.4.2.j
   H2O [cytosol] + ATP [cytosol] + D-Methionine [extracellular space] => ADP [cytosol] + Phosphate [cytosol] + H+ [cytosol] + D-Methionine [cytosol]
   Genes: H744_RS13530 and H744_RS13525

23. L-asparate transport via proton symport (3 H)
   L-Aspartate [extracellular space] + 3 H+ [extracellular space] <=> L-Aspartate [cytosol] + 3 H+ [cytosol]
   Genes: H744_RS09170

24. ATP phosphohydrolase (polar-amino-acid-importing), EC 3.6.3.21
   H2O [cytosol] + ATP [cytosol] + L-Lysine [extracellular space] => ADP [cytosol] + Phosphate [cytosol] + L-Lysine [cytosol] + H+ [cytosol]
   Genes: H744_RS14470

25. putrescine transport via ABC system, EC 3.6.3.31
   H2O [cytosol] + ATP [cytosol] + Putrescine [extracellular space] => ADP [cytosol] + Phosphate [cytosol] + H+ [cytosol] + Putrescine [cytosol]
   Genes: H744_RS19165 and H744_RS19185 and H744_RS19170 and H744_RS19175 and H744_RS19180

26. 3-phenylpropionate transport via proton symport, reversible
   H+ [extracellular space] + Phenylpropanoate [extracellular space] <=> H+ [cytosol] + Phenylpropanoate [cytosol]
   Genes: H744_RS09205

27. L-arabinose transport via ABC system
   H2O [cytosol] + ATP [cytosol] + L-Arabinose [extracellular space] => ADP [cytosol] + Phosphate [cytosol] + H+ [cytosol] + L-Arabinose [cytosol]
   Genes: H744_RS23050 and H744_RS23055

28. ATP phosphohydrolase (disaccharide-importing), EC 3.6.3.18
   H2O [cytosol] + ATP [cytosol] + Amylotriose [extracellular space] => ADP [cytosol] + Phosphate [cytosol] + H+ [cytosol] + Amylotriose [cytosol]
   Genes: (H744_RS01465 and H744_RS20525 and H744_RS05980 and H744_RS01775 and H744_RS01800) or (H744_RS01850 and H744_RS00965 and H744_RS20505 and H744_RS01825 and H744_RS07270 and H744_RS01855 and H744_RS01845 and H744_RS07275 and H744_RS01860 and H744_RS07305)

29. ATP phosphohydrolase (polar-amino-acid-importing), EC 3.6.3.21
   H2O [cytosol] + ATP [cytosol] + L-Aspartate [extracellular space] => ADP [cytosol] + Phosphate [cytosol] + L-Aspartate [cytosol] + H+ [cytosol]
   Genes: H744_RS20725 and H744_RS06575 and H744_RS06580 and H744_RS06585 and H744_RS20720

30. Maltose-ABC transport, EC 3.6.3.18, 3.6.3.19, 3.A.1.1.-
   H2O [cytosol] + ATP [cytosol] + Maltose [extracellular space] => ADP [cytosol] + Phosphate [cytosol] + H+ [cytosol] + Maltose [cytosol]
   Genes: (H744_RS01465 and H744_RS20525 and H744_RS05980 and H744_RS01775 and H744_RS01800) or (H744_RS00965 and H744_RS01845 and H744_RS20505) or (H744_RS23050 and H744_RS23055) or (H744_RS01850 and H744_RS01860 and H744_RS07270 and H744_RS01855 and H744_RS07275 and H744_RS01825 and H744_RS07305)

31. acetoacetate transport via proton symport
   H+ [extracellular space] + Acetoacetate [extracellular space] <=> H+ [cytosol] + Acetoacetate [cytosol]
   Genes: H744_RS18530

32. Butyrate transport via proton symport, reversible
   H+ [extracellular space] + Butyrate [extracellular space] <=> H+ [cytosol] + Butyrate [cytosol]
   Genes: H744_RS18530

33. ATP phosphohydrolase (polar-amino-acid-importing), EC 3.6.3.21
   H2O [cytosol] + ATP [cytosol] + L-Glutamate [extracellular space] => ADP [cytosol] + Phosphate [cytosol] + L-Glutamate [cytosol] + H+ [cytosol]
   Genes: H744_RS20725 and H744_RS06575 and H744_RS06580 and H744_RS06585 and H744_RS20720

34. Glycine betaine transport via ABC system, EC 3.A.1.12.-
   H2O [cytosol] + ATP [cytosol] + BET [extracellular space] => ADP [cytosol] + Phosphate [cytosol] + H+ [cytosol] + BET [cytosol]
   Genes: H744_RS02715 and H744_RS22590

35. formate transport in via proton symport
   Formate [extracellular space] + H+ [extracellular space] <=> Formate [cytosol] + H+ [cytosol]
   Genes: H744_RS14410 and H744_RS03650 and H744_RS02090 and H744_RS14110

36. nonpolar-amino-acid-transporting ATPase, EC 3.6.3.22
   H2O [cytosol] + ATP [cytosol] + L-Proline [extracellular space] => ADP [cytosol] + Phosphate [cytosol] + H+ [cytosol] + L-Proline [cytosol]
   Genes: H744_RS02715 and H744_RS22590

37. ATP phosphohydrolase (polar-amino-acid-importing), EC 3.6.3.21, 3.A.1.3.-
   H2O [cytosol] + ATP [cytosol] + L-Arginine [extracellular space] => ADP [cytosol] + Phosphate [cytosol] + L-Arginine [cytosol] + H+ [cytosol]
   Genes: H744_RS20570 or H744_RS20560 or H744_RS20575

38. arginine/ornithine antiporter
   L-Arginine [extracellular space] + Ornithine [cytosol] <=> L-Arginine [cytosol] + Ornithine [extracellular space]
   Genes: H744_RS23695 and H744_RS18230 and H744_RS25545 and H744_RS17545 and H744_RS00235 and H744_RS14190 and H744_RS17490

39. ornithine transport via ABC system, EC 3.6.3.21
   H2O [cytosol] + ATP [cytosol] + Ornithine [extracellular space] => ADP [cytosol] + Phosphate [cytosol] + Ornithine [cytosol] + H+ [cytosol]
   Genes: H744_RS14470

40. monosaccharide-transporting ATPase, EC 3.6.3.17
   H2O [cytosol] + ATP [cytosol] + D-Ribose [extracellular space] => ADP [cytosol] + Phosphate [cytosol] + H+ [cytosol] + D-Ribose [cytosol]
   Genes: H744_RS06400 and H744_RS06415 and H744_RS06405 and H744_RS06410

41. maltohexaose transport via ABC system
   H2O [cytosol] + ATP [cytosol] + Maltohexaose [extracellular space] => ADP [cytosol] + Phosphate [cytosol] + H+ [cytosol] + Maltohexaose [cytosol]
   Genes: (H744_RS01465 and H744_RS20525 and H744_RS05980 and H744_RS01775 and H744_RS01800) or (H744_RS07275 and H744_RS01855) or (H744_RS07270 and H744_RS01860) or (H744_RS00965 and H744_RS01845 and H744_RS20505) or (H744_RS01850 and H744_RS01825 and H744_RS07305)

42. thiamine transport via ABC system, EC 7.6.2.p
   H2O [cytosol] + ATP [cytosol] + Thiamin [extracellular space] => ADP [cytosol] + Phosphate [cytosol] + H+ [cytosol] + Thiamin [cytosol]
   Genes: H744_RS25835 and H744_RS25830 and H744_RS25825

43. D-Glucose-ABC transport, EC 7.5.2.-
   H2O [cytosol] + ATP [cytosol] + D-Glucose [extracellular space] => ADP [cytosol] + Phosphate [cytosol] + D-Glucose [cytosol] + H+ [cytosol]
   Genes: H744_RS23050 and H744_RS23055

44. manganese transport in via proton symport, EC 2.A.55.-.-
   Mn2+ [extracellular space] + H+ [extracellular space] => Mn2+ [cytosol] + H+ [cytosol]